Organism: Bos taurus
Category: Metabolic
Propagated by homology from PW042316

Description
A triglyceride (TG, triacylglycerol, TAG, or triacylglyceride) is an ester derived from glycerol and three fatty acids. Triglycerides are the main constituents of body fat in humans and other animals, as well as vegetable fat. They are also present in the blood to enable the bidirectional transference of adipose fat and blood glucose from the liver, and are a major component of human skin oils. (Wikipedia) De novo biosynthesis of triglycerides is also known as the phosphatidic acid pathway, and it is mainly associated with the liver and adipose tissue. All membrane-localized enzymes are coloured dark green in the image. First, dihydroxyacetone phosphate (or glycerone phosphate) from glycolysis is used by the cytosolic enzyme glycerol-3-phosphate dehydrogenase [NAD(+)] to synthesize sn-glycerol 3-phosphate. Second, the mitochondrial outer membrane enzyme glycerol-3-phosphate acyltransferase esterifies an acyl-group to the sn-1 position of sn-glycerol 3-phosphate to form 1-acyl-sn-glycerol 3-phosphate (lysophosphatidic acid or LPA). The next three steps are localized to the endoplasmic reticulum membrane. The enzyme 1-acyl-sn-glycerol-3-phosphate acyltransferase converts LPA into phosphatidic acid (1,2-diacyl-sn-glycerol 3-phosphate) by esterifying an acyl-group to the sn-2 position of the glycerol backbone. Next, magnesium-dependent phosphatidate phosphatase catalyzes the conversion of phosphatidic acid into diacylglycerol. Last, the enzyme diacylglycerol O-acyltransferase synthesizes triacylglycerol from diacylglycerol and a fatty acyl-CoA.

Reactions among these elements
1. Dihydroxyacetone phosphate + NADH => Glycerol 3-phosphate + NAD; catalysed by Glycerol-3-phosphate dehydrogenase [NAD(+)], cytoplasmic (GPD1)
2. Isoheneicosanoyl-CoA + Glycerol 3-phosphate => Coenzyme A + LysoPA(i-21:0/0:0); catalysed by Glycerol-3-phosphate acyltransferase (GNPAT)
3. LysoPA(i-21:0/0:0) + Isooctadecanoyl-CoA => Coenzyme A + PA(i-21:0/i-18:0); catalysed by 1-Acyl-sn-glycerol-3-phosphate acyltransferase (AGPAT1)
4. PA(i-21:0/i-18:0) + Water => DG(i-21:0/i-18:0/0:0) + Phosphate; catalysed by Phosphatidate phosphatase
5. DG(i-21:0/i-18:0/0:0) + Nonadecanoyl-CoA => TG(i-21:0/i-18:0/19:0) + Coenzyme A; catalysed by Diacylglycerol O-acyltransferase

Proteins
Glycerol-3-phosphate dehydrogenase [NAD(+)], cytoplasmic (GPD1, Q5EA88)

Metabolites
Coenzyme A; DG(i-21:0/i-18:0/0:0); Dihydroxyacetone phosphate; Glycerol 3-phosphate; Hydrogen Ion; Isoheneicosanoyl-CoA; Isooctadecanoyl-CoA; LysoPA(i-21:0/0:0); NAD; NADH; Nonadecanoyl-CoA; PA(i-21:0/i-18:0); Phosphate; TG(i-21:0/i-18:0/19:0); Water

Pathway: De Novo Triacylglycerol Biosynthesis TG(i-21:0/i-18:0/19:0) (PW166567)